A KEGG organism pathway
Organism: Janthinobacterium sp. 17J80-10 (Prokaryotes > Bacteria > Betaproteobacteria > Janthinobacterium)
Derived from the reference map by orthology, which does not show that the pathway is active here.

[Interactions and regulation (reference wiring, genes placed by orthology)]
- EKL02_13625 [iscS] activates EKL02_06915 [TST]/EKL02_17035 [TST].
- EKL02_13625 [iscS] activates EKL02_06010 [tusA].
- moaD binds moeB.
- moaD activates moaE.
- EKL02_13625 [iscS] activates moeB.

[Genes]
- EKL02_13625: IscS subfamily cysteine desulfurase [K04487; EC 2.8.1.7]
- EKL02_06915: sulfurtransferase [K01011; EC 2.8.1.1, 2.8.1.2]
- EKL02_17035: sulfurtransferase [K01011; EC 2.8.1.1, 2.8.1.2]
- EKL02_06010: sulfurtransferase TusA family protein [K04085; EC 2.8.1.-]
- mnmA (EKL02_16605): tRNA 2-thiouridine(34) synthase MnmA [K00566; EC 2.8.1.13]
- moaE (EKL02_13095): molybdopterin synthase catalytic subunit MoaE [K03635; EC 2.8.1.12]
- moaA (EKL02_08580): GTP 3',8-cyclase MoaA [K03639; EC 4.1.99.22]
- moaD (EKL02_13100): molybdopterin converting factor subunit 1 [K03636]
- moeB (EKL02_03145): molybdopterin-synthase adenylyltransferase MoeB [K21029; EC 2.7.7.80]
- moaC (EKL02_05260): cyclic pyranopterin monophosphate synthase MoaC [K03637; EC 4.6.1.17]
- EKL02_11865: molybdopterin adenylyltransferase [K03831; EC 2.7.7.75]
- thiS (EKL02_17105): sulfur carrier protein ThiS [K03154]

Name of this pathway: Sulfur relay system - Janthinobacterium sp. 17J80-10
KEGG pathway jaj04122
Class: Genetic Information Processing > Folding, sorting and degradation

Ubiquitin and ubiquitin-like proteins (Ubls) are signalling messengers that control many cellular functions, such as cell proliferation, apoptosis, and DNA repair. It is suggested that Ub-protein modification evolved from prokaryotic sulfurtransfer systems. Molybdenum cofactor (Moco) and thiamin are sulfur-containing cofactors whose biosynthesis includes a key sulfur transfer step that uses unique sulfur carrier proteins, MoaD and ThiS. Ubiquitin, MoaD, and ThiS are all structurally related proteins whose C-termini are activated through adenylation by homologous E1-like enzymes. s2T biosynthesis may share similar chemistry with Moco and thiamin synthesis. In Saccharomyces cerevisiae, Urm1 and Uba4 function as part of a ubl protein conjugation system, though they have sequence homology to bacterial sulfur-transfer enzymes and the ability to function in sulfur transfer.
